thiamine formation from pyrithiamine and oxythiamine (yeast) in an organism or community that the file does not name
Subsystem of output_orthofinder_from_UTI89 (PaulineGHG/aucomana), a genome-scale metabolic model of an organism or community that the file does not name. It holds 3 reactions and 4 genes.

1. phosphomethylpyrimidine kinase
   4-amino-2-methyl-5-(phosphooxymethyl)pyrimidine + ATP -> 4-amino-2-methyl-5-(diphosphooxymethyl)pyrimidine + ADP  (cytosol)
   Genes: LF82_2247

2. thiamine-phosphate pyrophosphorylase
   4-methyl-5-(2-phosphooxyethyl)thiazole + 4-amino-2-methyl-5-(diphosphooxymethyl)pyrimidine + H+ -> thiamine phosphate + diphosphate  (cytosol)
   Genes: LF82_2248

3. hydroxyethylthiazole kinase
   ATP + 5-(2-hydroxyethyl)-4-methylthiazole -> H+ + ADP + 4-methyl-5-(2-phosphooxyethyl)thiazole  (cytosol)
   Genes: (LF82_2255) or (LF82_2538)

Genes: LF82_2247, LF82_2248, LF82_2255, LF82_2538